2702.473 (emmamglass/bacterialvaginosis_interactions): Galactose metabolism
Organism: Gardnerella vaginalis
4 reactions and 7 genes.
The model file names no subsystems; reactions are grouped by the subsystem or pathway that their identifiers have in BiGG, VMH, KEGG or MetaCyc, so a group may be only a fragment of its pathway.
Gene identifiers with a prefix, such as gva:HMPREF0424_1332, appear to be sequence matches in KEGG and can belong to other species.

- Sucrose + H2O <=> D-Fructose + ALPHA-D-GLUCOSE in the cytosol. Sucrose Alpha-Glucohydrolase (EC 3.2.1.10, 3.2.1.20, 3.2.1.26), encoded by gva:HMPREF0424_1332 or gwc:GWCH70_0704.
- beta-Lactose + H2O <=> beta D-Galactose + ALPHA-D-GLUCOSE in the cytosol. Lactose galactohydrolase (EC 3.2.1.108), encoded by bbf:BBB_0459 or bbp:BBPR_0482.
- UDP-glucose <=> UDP-galactose in the cytosol. 4-epimerase (EC 5.1.3.2), encoded by gva:HMPREF0424_1119.
- UDP-galactose <=> UDP-D-galacto-1,4-furanose in the cytosol. UDP-D-galactopyranose furanomutase (EC 5.4.99.9), encoded by lacy:A4V08_23345 or gva:HMPREF0424_1179.

Genes: gva:HMPREF0424_1332, gwc:GWCH70_0704, gva:HMPREF0424_1119, bbf:BBB_0459, bbp:BBPR_0482, lacy:A4V08_23345, gva:HMPREF0424_1179